Organism: Homo sapiens
Category: Metabolite Pathway / Metabolic

Summary
A triglyceride (TG, triacylglycerol, TAG, or triacylglyceride) is an ester derived from glycerol and three fatty acids. Triglycerides are the main constituents of body fat in humans and other animals, as well as vegetable fat. They are also present in the blood to enable the bidirectional transference of adipose fat and blood glucose from the liver, and are a major component of human skin oils. (Wikipedia) De novo biosynthesis of triglycerides is also known as the phosphatidic acid pathway, and it is mainly associated with the liver and adipose tissue. All membrane-localized enzymes are coloured dark green in the image. First, dihydroxyacetone phosphate (or glycerone phosphate) from glycolysis is used by the cytosolic enzyme glycerol-3-phosphate dehydrogenase [NAD(+)] to synthesize sn-glycerol 3-phosphate. Second, the mitochondrial outer membrane enzyme glycerol-3-phosphate acyltransferase esterifies an acyl-group to the sn-1 position of sn-glycerol 3-phosphate to form 1-acyl-sn-glycerol 3-phosphate (lysophosphatidic acid or LPA). The next three steps are localized to the endoplasmic reticulum membrane. The enzyme 1-acyl-sn-glycerol-3-phosphate acyltransferase converts LPA into phosphatidic acid (1,2-diacyl-sn-glycerol 3-phosphate) by esterifying an acyl-group to the sn-2 position of the glycerol backbone. Next, magnesium-dependent phosphatidate phosphatase catalyzes the conversion of phosphatidic acid into diacylglycerol. Last, the enzyme diacylglycerol O-acyltransferase synthesizes triacylglycerol from diacylglycerol and a fatty acyl-CoA.

Steps
1. NADH + Dihydroxyacetone phosphate + Hydrogen Ion => NAD + Glycerol 3-phosphate; catalyst: Glycerol-3-phosphate dehydrogenase [NAD(+)], cytoplasmic (GPD1)
2. Anteisopentacosanoyl-CoA + Glycerol 3-phosphate => Coenzyme A + LPA(a-25:0/0:0); catalyst: Glycerol-3-phosphate acyltransferase 1, mitochondrial (GPAM)
3. LPA(a-25:0/0:0) + Palmityl-CoA => Coenzyme A + PA(a-25:0/16:0); catalyst: 1-acyl-sn-glycerol-3-phosphate acyltransferase alpha (AGPAT1)
4. PA(a-25:0/16:0) + Water => DG(a-25:0/16:0/0:0) + Phosphate; catalyst: Phosphatidate phosphatase LPIN1 (LPIN1)
5. DG(a-25:0/16:0/0:0) + Isononadecanoyl-CoA => Coenzyme A + TG(a-25:0/16:0/i-19:0); catalyst: Diacylglycerol O-acyltransferase 1 (DGAT1)

Linked pathways
Glycolysis via Dihydroxyacetone phosphate

Proteins
Glycerol-3-phosphate acyltransferase 1, mitochondrial (GPAM, Q9HCL2); Glycerol-3-phosphate dehydrogenase [NAD(+)], cytoplasmic (GPD1, P21695); 1-acyl-sn-glycerol-3-phosphate acyltransferase alpha (AGPAT1, Q99943); Diacylglycerol O-acyltransferase 1 (DGAT1, O75907); Phosphatidate phosphatase LPIN1 (LPIN1, Q14693)

Metabolites
Anteisopentacosanoyl-CoA; Coenzyme A; DG(a-25:0/16:0/0:0); Dihydroxyacetone phosphate; Glycerol 3-phosphate; Hydrogen Ion; Isononadecanoyl-CoA; LPA(a-25:0/0:0); NAD; NADH; PA(a-25:0/16:0); Palmityl-CoA; Phosphate; TG(a-25:0/16:0/i-19:0); Water

References
PMID 18238778, PMID 21873652, PMID 16214399, PMID 8944226, PMID 24549054, PMID 7772607, PMID 14702039, PMID 17974005

Pathway: De Novo Triacylglycerol Biosynthesis TG(a-25:0/16:0/i-19:0) (SMP0038904, PW039808)